Path2Models BMID000000140953: Peptidoglycan biosynthesis
Organism: Ralstonia solanacearum CFBP2957
14 reactions and 10 genes.
The model assigns no subsystems; reactions are grouped by the KEGG pathway of their KEGG reaction, so a group may be only a fragment of its pathway. Arrows are two-way because the pipeline did not curate directions.

- H(+) + UDP-N-acetylmuramoyl-L-alanyl-D-glutamyl-6-carboxy-L-lysyl-D-alanyl-D-alanine + ADP + phosphate <=> UDP-N-acetylmuramoyl-L-alanyl-D-gamma-glutamyl-meso-2,6-diaminoheptanedioate(4-) + ATP + D-alanyl-D-alanine in the intracellular. UDP-N-acetylmuramoyl-L-alanyl-D-glutamyl-meso-2,6-diaminoheptanedioate:D-alanyl-D-alanine ligase(ADP-forming) (EC 6.3.2.10, 6.3.2.15), encoded by RCFBP_10612.
- H(+) + D-alanyl-D-alanine + ADP + phosphate <=> 2 D-alanine zwitterion + ATP in the intracellular. D-alanine:D-alanine ligase (ADP-forming) (EC 6.3.2.4), encoded by RCFBP_10618.
- H(+) + ADP + UDP-N-acetyl-alpha-D-muramoyl-L-alanyl-gamma-D-glutamyl-L-lysyl-D-alanyl-D-alanine + phosphate <=> ATP + D-alanyl-D-alanine + UDP-N-acetylmuramoyl-L-alanyl-D-gamma-glutamyl-L-lysine(3-) in the intracellular. UDP-N-acetylmuramoyl-L-alanyl-D-glutamyl-L-lysine:alanyl-D-alanine ligase (ADP-forming) (EC 6.3.2.10), encoded by RCFBP_10612.
- H(+) + UDP-N-acetylmuramoyl-L-alanyl-D-gamma-glutamyl-meso-2,6-diaminoheptanedioate(4-) + ADP + phosphate <=> ATP + meso-2,6-diaminopimelic acid dizwitterion + UDP-N-acetylmuramoyl-L-alanyl-D-glutamate(4-) in the intracellular. UDP-N-acetylmuramoyl-L-alanyl-D-glutamate:(L)-meso-2,6-diaminoheptanedioate gamma-ligase (ADP-forming) (EC 6.3.2.13), encoded by RCFBP_10611.
- H(+) + ADP + phosphate + UDP-N-acetylmuramoyl-L-alanyl-D-glutamate(4-) <=> UDP-N-acetylmuramoyl-L-alaninate(3-) + ATP + D-glutamate in the intracellular. UDP-N-acetylmuramoyl-L-alanine:D-glutamate ligase(ADP-forming) (EC 6.3.2.9), encoded by RCFBP_10614.
- H(+) + UDP-N-acetylmuramoyl-L-alaninate(3-) + ADP + phosphate <=> ATP + L-alanine zwitterion + UDP-N-acetyl-alpha-D-muramate in the intracellular. UDP-N-acetylmuramate:L-alanine ligase (ADP-forming) (EC 6.3.2.8), encoded by RCFBP_10617.
- H(+) + NADH(2-) + UDP-N-acetyl-3-O-(1-carboxylatovinyl)-alpha-D-glucosamine <=> UDP-N-acetyl-alpha-D-muramate + NAD(+) in the intracellular. UDP-N-acetylmuramate:NADP+ oxidoreductase (EC 1.1.1.158), encoded by RCFBP_10848.
- H(+) + UDP-N-acetyl-3-O-(1-carboxylatovinyl)-alpha-D-glucosamine + NADPH <=> NADP(+) + UDP-N-acetyl-alpha-D-muramate in the intracellular. UDP-N-acetylmuramate:NADP+ oxidoreductase (EC 1.1.1.158), encoded by RCFBP_10848.
- H2O + Undecaprenyl diphosphate <=> H(+) + ditrans,octacis-undecaprenyl phosphate + phosphate in the intracellular. undecaprenyl-diphosphate phosphohydrolase (EC 3.6.1.27), encoded by RCFBP_20713.
- undecaprenyldiphosphonato-N-acetylmuramoyl-L-alanyl-D-gamma-glutamyl-L-lysyl-D-alanyl-D-alanine + UMP(2-) <=> UDP-N-acetyl-alpha-D-muramoyl-L-alanyl-gamma-D-glutamyl-L-lysyl-D-alanyl-D-alanine + ditrans,octacis-undecaprenyl phosphate in the intracellular. UDPMurAc(oyl-L-Ala-D-gamma-Glu-L-Lys-D-Ala-D-Ala):undecaprenyl-phosphate phospho-N-acetylmuramoyl-pentapeptide-transferase (EC 2.7.8.13), encoded by RCFBP_10613.
- UDP-N-acetylmuramoyl-L-alanyl-D-glutamyl-6-carboxy-L-lysyl-D-alanyl-D-alanine + ditrans,octacis-undecaprenyl phosphate <=> N-acetylmuramoyl-L-alanyl-D-glutamyl-meso-2,6-diaminopimelyl-D-alanyl-D-alanine-diphosphoundecaprenol + UMP(2-) in the intracellular. UDP-N-acetylmuramoyl-L-alanyl-gamma-D-glutamyl-meso-2,6-diaminopimeloyl-D-alanyl-D-alanine:undecaprenyl-phosphate phospho-N-acetylmuramoyl-pentapeptide-transferase (EC 2.7.8.13), encoded by RCFBP_10613.
- H(+) + N-acetylmuramoyl-L-alanyl-D-glutamyl-meso-2,6-diaminopimelyl-D-alanyl-D-alanine-diphosphoundecaprenyl-N-acetylglucosamine + UDP <=> N-acetylmuramoyl-L-alanyl-D-glutamyl-meso-2,6-diaminopimelyl-D-alanyl-D-alanine-diphosphoundecaprenol + UDP-N-acetyl-alpha-D-glucosamine(2-) in the intracellular. UDP-N-acetyl-D-glucosamine:undecaprenyl-diphospho-N-acetylmuramoyl-L-alanyl-gamma-D-glutamyl-meso-2,6-diaminopimeloyl-D-alanyl-D-alanine 4-beta-N-acetylglucosaminlytransferase (EC 2.4.1.227), encoded by RCFBP_10616.
- UDP-N-acetyl-alpha-D-glucosamine(2-) + phosphoenolpyruvate <=> UDP-N-acetyl-3-O-(1-carboxylatovinyl)-alpha-D-glucosamine + phosphate in the intracellular. Phosphoenolpyruvate:UDP-N-acetyl-D-glucosamine 1-carboxyvinyl-transferase (EC 2.5.1.7), encoded by RCFBP_10497.
- H(+) + undecaprenyldiphosphonato-N-acetyl-(N-acetylglucosaminyl)muramoyl-L-alanyl-gamma-D-glutamyl-L-lysyl-D-alanyl-D-alanine + UDP <=> undecaprenyldiphosphonato-N-acetylmuramoyl-L-alanyl-D-gamma-glutamyl-L-lysyl-D-alanyl-D-alanine + UDP-N-acetyl-alpha-D-glucosamine(2-) in the intracellular. UDP-N-acetyl-D-glucosamine:N-acetyl-alpha-D-muramyl(oyl-L-Ala-gamma-D-Glu-L-Lys-D-Ala-D-Ala)-diphosphoundecaprenol 4-beta-N-acetylglucosaminlytransferase (EC 2.4.1.227), encoded by RCFBP_10616.

Genes: RCFBP_10612, RCFBP_10611, RCFBP_10617, RCFBP_10614, RCFBP_10618, RCFBP_10497, RCFBP_10848, RCFBP_20713, RCFBP_10616, RCFBP_10613